Cardiolipin Biosynthesis CL(20:2(11Z,14Z)/14:0/18:2(9Z,12Z)/16:1(9Z)) (PW230638)

Organism: Homo sapiens
Category: Metabolic

Description:
Cardiolipin (CL) is an important component of the inner mitochondrial membrane where it constitutes about 20% of the total lipid composition. It is essential for the optimal function of numerous enzymes that are involved in mitochondrial energy metabolism (Wikipedia). Cardiolipin biosynthesis occurs mainly in the mitochondria, but there also exists an alternative synthesis route for CDP-diacylglycerol that takes place in the endoplasmic reticulum. This second route may supplement this pathway. All membrane-localized enzymes are coloured dark green in the image. First, dihydroxyacetone phosphate (or glycerone phosphate) from glycolysis is used by the cytosolic enzyme glycerol-3-phosphate dehydrogenase [NAD(+)] to synthesize sn-glycerol 3-phosphate. Second, the mitochondrial outer membrane enzyme glycerol-3-phosphate acyltransferase esterifies an acyl-group to the sn-1 position of sn-glycerol 3-phosphate to form 1-acyl-sn-glycerol 3-phosphate (lysophosphatidic acid or LPA). Third, the enzyme 1-acyl-sn-glycerol-3-phosphate acyltransferase converts LPA into phosphatidic acid (PA or 1,2-diacyl-sn-glycerol 3-phosphate) by esterifying an acyl-group to the sn-2 position of the glycerol backbone. PA is then transferred to the inner mitochondrial membrane to continue cardiolipin synthesis. Fourth, magnesium-dependent phosphatidate cytidylyltransferase catalyzes the conversion of PA into CDP-diacylglycerol. Fifth, CDP-diacylglycerol--glycerol-3-phosphate 3-phosphatidyltransferase synthesizes phosphatidylglycerophosphate (PGP). Sixth, phosphatidylglycerophosphatase and protein-tyrosine phosphatase dephosphorylates PGP to form phosphatidylglycerol (PG). Last, cardiolipin synthase catalyzes the synthesis of cardiolipin by transferring a phosphatidyl group from a second CDP-diacylglycerol to PG. It requires a divalent metal cation cofactor.

Reactions among these elements:
1. Dihydroxyacetone phosphate + NADH => Glycerol 3-phosphate + NAD; catalysed by Glycerol-3-phosphate dehydrogenase [NAD(+)], cytoplasmic (GPD1)
2. Eicosadienoyl-CoA + Glycerol 3-phosphate => Coenzyme A + LysoPA(20:2(11Z,14Z)/0:0); catalysed by Glycerol-3-phosphate acyltransferase (GPAM)

Proteins:
Glycerol-3-phosphate dehydrogenase [NAD(+)], cytoplasmic (GPD1, P21695); 1-Acyl-sn-glycerol-3-phosphate acyltransferase epsilon (AGPAT5, Q9NUQ2); Phosphatidate cytidylyltransferase 2 (CDS2, O95674); CDP-diacylglycerol--glycerol-3-phosphate 3-phosphatidyltransferase, mitochondrial (PGS1, Q32NB8); Phosphatidylglycerophosphatase and protein-tyrosine phosphatase 1 (PTPMT1, Q8WUK0); Cardiolipin synthase (CRLS1, Q9UJA2); Glycerol-3-phosphate acyltransferase

Genes in the diagram:
GPAM

Metabolites:
CDP-DG(18:2(9Z,12Z)/16:1(9Z)); Coenzyme A; Cytidine monophosphate; Cytidine triphosphate; Dihydroxyacetone phosphate; Eicosadienoyl-CoA; Glycerol 3-phosphate; Hydrogen Ion; LysoPA(20:2(11Z,14Z)/0:0); NAD; NADH; PA(20:2(11Z,14Z)/14:0); PG(16:0/16:0); Phosphate; Pyrophosphate; Tetradecanoyl-CoA ; Water

References:
PMID 16678169, PMID 21173190, PMID 22409430, PMID 18238778, PMID 16460752